MetaCyc:L-leucine biosynthesis in an organism or community that the file does not name
Subsystem of Model Exported from COBRA Toolbox (emilpaulitz/PCM), a genome-scale metabolic model of an organism or community that the file does not name. It holds 11 reactions and 7 genes.

reaction | equation | compartment | EC | gene rule | PMID
L-Leucine:2-oxoglutarate aminotransferase | alpha-Ketoglutarate, 2-Oxoglutarate + L-Leucine + 0.086095 prot_G00875 → Glutamate + 4-Methyl-2-oxopentanoate | chloroplast | 2.6.1.42 | ATYo_0_3G44970 | -
L-Leucine:2-oxoglutarate aminotransferase (reversible) | Glutamate + 4-Methyl-2-oxopentanoate + 0.148821 prot_G00875 → alpha-Ketoglutarate, 2-Oxoglutarate + L-Leucine | chloroplast | 2.6.1.42 | ATYo_0_3G44970 | -
acetyl-CoA:3-methyl-2-oxobutanoate C-acetyltransferase (thioester-hydrolysing, carboxymethyl-forming); | H2O, water + [FA0705] CoA 2:0 [Acetyl coenzyme A] + 3-Methyl-2-oxobutanoate + 0.0353574 prot_G00287 → H+, proton + alpha-Isopropylmalate + CoA | chloroplast | 2.3.3.13 | ATYo_0_1G27420 | -
2-Isopropylmalate hydro-lyase | 2 H+, proton + alpha-Isopropylmalate + 7.76034e-05 prot_G00536 + 0.000159793 prot_G01110 → H2O, water + 2-Isopropylmaleate | chloroplast | 4.2.1.33 | ATYo_0_2G41560 and ATYo_0_4G20510 | -
acetyl-CoA:3-methyl-2-oxobutanoate C-acetyltransferase (thioester-hydrolysing, carboxymethyl-forming); | H2O, water + [FA0705] CoA 2:0 [Acetyl coenzyme A] + 3-Methyl-2-oxobutanoate + 0.034979 prot_G00155 → H+, proton + alpha-Isopropylmalate + CoA | chloroplast | 2.3.3.13 | ATYo_0_1G66430 | -
3-Isopropylmalate hydro-lyase | 2 H+, proton + (2R,3S)-3-Isopropylmalate + 7.76034e-05 prot_G00536 + 0.000159793 prot_G01110 → H2O, water + 2-Isopropylmaleate | chloroplast | 4.2.1.33 | ATYo_0_2G41560 and ATYo_0_4G20510 | -
acetyl-CoA:3-methyl-2-oxobutanoate C-acetyltransferase (thioester-hydrolysing, carboxymethyl-forming); | H2O, water + [FA0705] CoA 2:0 [Acetyl coenzyme A] + 3-Methyl-2-oxobutanoate + 0.0282741 prot_G01223 → H+, proton + alpha-Isopropylmalate + CoA | chloroplast | 2.3.3.13 | ATYo_0_5G29750 | -
(2R,3S)-3-isopropylmalate:NAD+ oxidoreductase | H+, proton + (2R,3S)-3-Isopropylmalate + NAD+ + 1.10537 prot_G00237 → NADH + (2S)-2-Isopropyl-3-oxosuccinate | chloroplast | 1.1.1.85 | ATYo_0_1G72680 | -
2-Oxo-4-methyl-3-carboxypentanoate decarboxylation | (2S)-2-Isopropyl-3-oxosuccinate + 1.10537 prot_G00237 → H+, proton + 4-Methyl-2-oxopentanoate + CO2, carbon dioxide | chloroplast | 1.1.1.85 | ATYo_0_1G72680 | -
2-Isopropylmalate hydro-lyase (reversible) | H2O, water + 2-Isopropylmaleate + 7.76034e-05 prot_G00536 + 0.000159793 prot_G01110 → 2 H+, proton + alpha-Isopropylmalate | chloroplast | 4.2.1.33 | ATYo_0_2G41560 and ATYo_0_4G20510 | -
3-Isopropylmalate hydro-lyase (reversible) | H2O, water + 2-Isopropylmaleate + 7.76034e-05 prot_G00536 + 0.000159793 prot_G01110 → 2 H+, proton + (2R,3S)-3-Isopropylmalate | chloroplast | 4.2.1.33 | ATYo_0_2G41560 and ATYo_0_4G20510 | -